Pathway: 2-Oxocarboxylic acid metabolism - Rickettsia bellii OSU 85-389
KEGG pathway rbo01210
Organism: Rickettsia bellii OSU 85-389 (Prokaryotes > Bacteria > Alphaproteobacteria > Rickettsia)
Derived from the reference map by orthology, which does not show that the pathway is active here.
Class: Pathway map

Citrate cycle, first carbon oxidation, oxaloacetate => 2-oxoglutarate (module M00010, complete in this genome)
(1) Oxaloacetate + Acetyl-CoA => Citrate. Citrate + CoA <=> Acetyl-CoA + H2O + Oxaloacetate (R00351, EC 2.3.3.1). Catalysed by citrate synthase: gltA (A1I_00225).
(2) Citrate => Isocitrate. Citrate <=> cis-Aconitate + H2O (R01325, EC 4.2.1.3). Catalysed by aconitate hydratase: A1I_07445. Then: Isocitrate <=> cis-Aconitate + H2O (R01900, EC 4.2.1.3). Catalysed by aconitate hydratase: A1I_07445. Alternatively: Citrate <=> Isocitrate (R01324, EC 4.2.1.3). Catalysed by aconitate hydratase: A1I_07445.
(3) Isocitrate => 2-Oxoglutarate. Isocitrate + NADP+ <=> Oxalosuccinate + NADPH + H+ (R01899, EC 1.1.1.42). Catalysed by isocitrate dehydrogenase: A1I_06360. Then: Oxalosuccinate <=> 2-Oxoglutarate + CO2 (R00268, EC 1.1.1.42). Catalysed by isocitrate dehydrogenase: A1I_06360. Alternatively: Isocitrate + NADP+ <=> 2-Oxoglutarate + CO2 + NADPH + H+ (R00267, EC 1.1.1.42). Catalysed by isocitrate dehydrogenase: A1I_06360.

Further reactions
- 3-Methyl-2-oxobutanoic acid <=> L-Valine. L-Valine + 2-Oxoglutarate <=> 3-Methyl-2-oxobutanoic acid + L-Glutamate (R01214, EC 2.6.1.42). Catalysed by branched-chain amino acid aminotransferase: A1I_04815.
- (S)-3-Methyl-2-oxopentanoic acid <=> L-Isoleucine. L-Isoleucine + 2-Oxoglutarate <=> (S)-3-Methyl-2-oxopentanoic acid + L-Glutamate (R02199, EC 2.6.1.42). Catalysed by branched-chain amino acid aminotransferase: A1I_04815.
- N-Acetyl-L-glutamate => N-Acetyl-L-glutamate 5-phosphate. ATP + N-Acetyl-L-glutamate <=> ADP + N-Acetyl-L-glutamate 5-phosphate (R02649, EC 2.7.2.8). Catalysed by acetylglutamate kinase: A1I_00485.
- L-Aspartate => 4-Phospho-L-aspartate. ATP + L-Aspartate <=> ADP + 4-Phospho-L-aspartate (R00480, EC 2.7.2.4). Catalysed by aspartate kinase: A1I_07820.
- 4-Phospho-L-aspartate => L-Aspartate 4-semialdehyde. L-Aspartate 4-semialdehyde + Orthophosphate + NADP+ <=> 4-Phospho-L-aspartate + NADPH + H+ (R02291, EC 1.2.1.11). Catalysed by aspartate-semialdehyde dehydrogenase: A1I_05230.
- Links 2-Oxoglutarate + L-Phenylalanine and L-Glutamate + Phenylpyruvate. L-Phenylalanine + 2-Oxoglutarate <=> Phenylpyruvate + L-Glutamate (R00694, EC 2.6.1.1). Catalysed by aspartate aminotransferase: A1I_00880.
- Links 2-Oxoglutarate + L-Tyrosine and L-Glutamate + 3-(4-Hydroxyphenyl)pyruvate. L-Tyrosine + 2-Oxoglutarate <=> 3-(4-Hydroxyphenyl)pyruvate + L-Glutamate (R00734, EC 2.6.1.1). Catalysed by aspartate aminotransferase: A1I_00880.
- 2-Oxoglutarate => Succinyl-CoA. 2-Oxoglutarate + CoA + NAD+ <=> Succinyl-CoA + CO2 + NADH + H+ (R08549, EC 1.2.1.105). Catalysed by 2-oxoglutarate dehydrogenase E1 component: kgd (A1I_01830); dihydrolipoyl dehydrogenase: A1I_03305, A1I_07480; 2-oxoglutarate dehydrogenase E2 component (dihydrolipoamide succinyltransferase): A1I_01835.
- 2-Oxoadipate => Glutaryl-CoA. 2-Oxoadipate + CoA + NAD+ <=> Glutaryl-CoA + CO2 + NADH + H+ (R01933, EC 1.2.1.-). Catalysed by dihydrolipoyl dehydrogenase: A1I_03305, A1I_07480; 2-oxoglutarate dehydrogenase E2 component (dihydrolipoamide succinyltransferase): A1I_01835.
- Pyruvate => Acetyl-CoA. Pyruvate + CoA + NAD+ <=> Acetyl-CoA + CO2 + NADH + H+ (R00209, EC 1.2.1.104). Catalysed by pyruvate dehydrogenase E1 component subunit alpha: A1I_06505; pyruvate dehydrogenase E1 component subunit beta: A1I_06500; dihydrolipoyl dehydrogenase: A1I_03305, A1I_07480; pyruvate dehydrogenase E2 component (dihydrolipoyllysine-residue acetyltransferase): A1I_06305.
- 3-Methyl-2-oxobutanoic acid => 2-Methylpropanoyl-CoA. 3-Methyl-2-oxobutanoic acid + CoA + NAD+ <=> 2-Methylpropanoyl-CoA + CO2 + NADH + H+ (R01210, EC 1.2.1.25). Catalysed by dihydrolipoyl dehydrogenase: A1I_03305, A1I_07480.
- 2-Oxobutanoate <=> (S)-2-Aminobutanoate. (S)-2-Aminobutanoate + 2-Oxoglutarate <=> 2-Oxobutanoate + L-Glutamate (R10991, EC 2.6.1.42). Catalysed by branched-chain amino acid aminotransferase: A1I_04815.
- (S)-3-Methyl-2-oxopentanoic acid => (S)-2-Methylbutanoyl-CoA. (S)-3-Methyl-2-oxopentanoic acid + CoA + NAD+ <=> (S)-2-Methylbutanoyl-CoA + CO2 + NADH + H+ (R03171, EC 1.2.1.25). Catalysed by dihydrolipoyl dehydrogenase: A1I_03305, A1I_07480.
- Oxaloacetate <=> L-Aspartate. L-Aspartate + 2-Oxoglutarate <=> Oxaloacetate + L-Glutamate (R00355, EC 2.6.1.1). Catalysed by aspartate aminotransferase: A1I_00880.
- 4-Methyl-2-oxopentanoate <=> L-Leucine. L-Leucine + 2-Oxoglutarate <=> 4-Methyl-2-oxopentanoate + L-Glutamate (R01090, EC 2.6.1.42). Catalysed by branched-chain amino acid aminotransferase: A1I_04815.
- 4-Methyl-2-oxopentanoate => 3-Methylbutanoyl-CoA. 4-Methyl-2-oxopentanoate + CoA + NAD+ <=> 3-Methylbutanoyl-CoA + CO2 + NADH + H+ (R01651, EC 1.2.1.25). Catalysed by dihydrolipoyl dehydrogenase: A1I_03305, A1I_07480.
- Links 2-Oxo-5-methylthiopentanoic acid and Homomethionine. 2-Oxo-5-methylthiopentanoic acid + L-Amino acid <=> Homomethionine + 2-Oxo acid (R08622, EC 2.6.1.-). Catalysed by branched-chain amino acid aminotransferase: A1I_04815.
- Links 2-Oxo-6-methylthiohexanoic acid and Dihomomethionine. 2-Oxo-6-methylthiohexanoic acid + L-Amino acid <=> Dihomomethionine + 2-Oxo acid (R08626, EC 2.6.1.-). Catalysed by branched-chain amino acid aminotransferase: A1I_04815.

Modules complete in this genome
- Citrate cycle, first carbon oxidation, oxaloacetate => 2-oxoglutarate (M00010)
- Citrate cycle, second carbon oxidation, 2-oxoglutarate => oxaloacetate (M00011)
- Pyruvate oxidation, pyruvate => acetyl-CoA (M00307)
